output_pathwaytools_LF82 (PaulineGHG/aucomana): glucose and glucose-1-phosphate degradation
Organism: an organism or community that the file does not name
5 reactions and 4 genes.

1. D-Glucono-1,5-lactone lactonohydrolase
   D-glucono-1,5-lactone + H2O → H+ + D-gluconate  (cytosol)

2. glucose-1-phosphatase
   H2O + α-D-glucopyranose 1-phosphate → phosphate + D-glucopyranose  (cytosol)
   Genes: LF82_0053

3. glucokinase
   D-glucopyranose + ATP → D-glucopyranose 6-phosphate + ADP + H+  (cytosol)
   Genes: LF82_0842

4. Phosphoglucomutase
   α-D-glucopyranose 1-phosphate ⇌ D-glucopyranose 6-phosphate  (cytosol)
   Genes: LF82_1632

5. Quinoprotein glucose dehydrogenase
   a ubiquinone [cytosol] + D-glucopyranose [extracellular] → an ubiquinol [cytosol] + D-glucono-1,5-lactone [extracellular]
   Genes: LF82_0815

Genes: LF82_0842, LF82_0053, LF82_1632, LF82_0815